Arginine and proline metabolism in Limosilactobacillus reuteri CF48-3A
Subsystem of Lactobacillus reuteri CF48-3A (Tjmoutinho/Lactobacillus), a genome-scale metabolic model of Limosilactobacillus reuteri CF48-3A. It holds 15 reactions and 9 genes.
The model file names no subsystems; reactions are grouped by the subsystem or pathway that their identifiers have in BiGG, VMH, KEGG or MetaCyc, so a group may be only a fragment of its pathway.

reaction | equation | compartment | EC | gene rule | PMID
rxn00179_c: ATP:L-glutamate 5-phosphotransferase | ATP + L-Glutamate ⇌ ADP + L-Glutamyl 5-phosphate | cytosol | 2.7.2.11 | 525341_._3_._peg_._551 | -
rxn02373_c: L-glutamate-5-semialdehyde:NADP+ 5-oxidoreductase (phosphorylating) | NADPH + H+ + L-Glutamyl 5-phosphate → NADP + Phosphate + L-Glutamate5-semialdehyde | cytosol | 1.2.1.41 | 525341_._3_._peg_._552 | -
rxn02374_c: L-glutamate 5-semialdehyde dehydratase (spontaneous) | L-Glutamate5-semialdehyde → H2O + H+ + 1-Pyrroline-5-carboxylate | cytosol | - | - | -
rxn00931_c: L-Proline:NADP+ 5-oxidoreductase | NADP + L-Proline ⇌ NADPH + 2 H+ + 1-Pyrroline-5-carboxylate | cytosol | 1.5.1.2 | 525341_._3_._peg_._553 | -
rxn00929_c: L-Proline:NAD+ 5-oxidoreductase | NAD + L-Proline ⇌ NADH + 2 H+ + 1-Pyrroline-5-carboxylate | cytosol | 1.5.1.2 | 525341_._3_._peg_._553 | -
rxn00467_c: L-Ornithine:2-oxo-acid aminotransferase | L-Glutamate + L-Glutamate5-semialdehyde → 2-Oxoglutarate + Ornithine | cytosol | 2.6.1.13 | - | -
rxn00470_c: L-ornithine carboxy-lyase (putrescine-forming) | Ornithine + H+ → CO2 + Putrescine | cytosol | 4.1.1.17 | 525341_._3_._peg_._1400 | -
rxn01019_c: Carbamoyl-phosphate:L-ornithine carbamoyltransferase | Ornithine + Carbamoylphosphate → Phosphate + H+ + Citrulline | cytosol | 2.1.3.3 | 525341_._3_._peg_._467 | -
rxn05127_c: gamma-glutamyl-gamma aminobutyric acid dehydrogenase | H2O + NADP + gamma-glutamyl-gamma-butyraldehyde → NADPH + 2 H+ + gamma-Glutamyl-GABA | cytosol | 1.2.1.- | 525341_._3_._peg_._1394 | -
rxn00395_c: L-Arginine iminohydrolase | H2O + L-Arginine → NH3 + Citrulline | cytosol | 3.5.3.6 | 525341_._3_._peg_._411 or 525341_._3_._peg_._411 | -
rxn02275_c: 4-Guanidinobutanamide amidohydrolase | H2O + 4-Guanidinobutanamide → NH3 + 4-Guanidinobutanoate | cytosol | 3.5.1.4 | 525341_._3_._peg_._550 | -
rxn01462_c: 4-Guanidinobutanoate amidinohydrolase | H2O + 4-Guanidinobutanoate ⇌ Urea + GABA | cytosol | 3.5.3.7 | 525341_._3_._peg_._1041 | -
rxn01851_c: 4-aminobutanal:NAD+ 1-oxidoreductase | H2O + NAD + 4-Aminobutanal → NADH + 2 H+ + GABA | cytosol | 1.2.1.-, 1.2.1.19, 1.2.1.3 | 525341_._3_._peg_._1394 | -
rxn05126_c: rxn05126 | H2O + NAD + gamma-glutamyl-gamma-butyraldehyde → NADH + 2 H+ + gamma-Glutamyl-GABA | cytosol | 1.2.1.- | 525341_._3_._peg_._1394 | -
rxn02927_c: N2-succinyl-L-arginine iminohydrolase (decarboxylating) | 2 H2O + 2 H+ + N2-Succinyl-L-arginine → CO2 + 2 NH3 + N2-Succinyl-L-ornithine | cytosol | 2.6.1.69, 3.5.3.23 | 525341_._3_._peg_._411 | -